Generated from BioCyc Pathway/Genome Database (eriwitt/HelpColForPTools): ARGSYNBSUB-PWY, PWY-7791, PWY-7790, PWY-5686, PWY0-162
Organism: an organism or community that the file does not name
5 reactions and 2 genes.

1. Carbon-dioxide:L-glutamine amido-ligase (ADP-forming,, EC 6.3.5.5
   2 ATP + L-glutamine + hydrogencarbonate + H2O => L-glutamate + carbamoyl phosphate + 2 ADP + phosphate + 2 H+  (CCO-CYTOSOL)
   Genes: (Swol_1282) or (Swol_1281)

2. rxn07456, EC 6.3.4.16
   2 ATP + hydrogencarbonate + ammonium => 2 ADP + phosphate + carbamoyl phosphate + 2 H+  (CCO-CYTOSOL)
   Genes: (Swol_1281) or (Swol_1282)

3. RXN-16909
   hydrogencarbonate + ATP => carboxyphosphate + ADP  (CCO-CYTOSOL)
   Genes: (Swol_1281) or (Swol_1282)

4. RXN-16910
   carboxyphosphate + ammonium => carbamate + phosphate + 2 H+  (CCO-CYTOSOL)
   Genes: (Swol_1281) or (Swol_1282)

5. ATP:carbamate phosphotransferase, EC 2.7.2.-
   carbamate + ATP => carbamoyl phosphate + ADP  (CCO-CYTOSOL)
   Genes: (Swol_1281) or (Swol_1282)

Genes: Swol_1281, Swol_1282